iRJ1321_auto (pwendering/respiration_modelling): genome-scale metabolic model of an organism or community that the file does not name
File Shah2017_iRJ1321_autotroph_updated.xml in the GitHub repository pwendering/respiration_modelling.

The model has 1918 reactions, 1862 metabolites and 1321 genes. Metabolites by compartment: cytoplasm 914, chloroplast 537, mitochondrion 351, extracellular 60.

Subsystems (reactions, genes):
- Lipid metabolism: Glycerolipid metabolism: 144, 88
- Lipid metabolism: Fatty acid biosynthesis: 115, 52
- Lipid metabolism: Glycerophospholipid metabolism: 109, 78
- Nucleotide metabolism: Purine metabolism: 97, 146
- Modeling: Transport, chloroplast: 81, 24
- Sterol biosynthesis: Steroid biosynthesis: 60, 19
- Modeling: Transport, mitochondria: 54, 24
- Carbohydrate metabolism: Glycolysis / Gluconeogenesis: 53, 66
- Metabolism of cofactors and vitamins: Porphyrin and chlorophyll metabolism: 49, 47
- Lipid metabolism: Fatty acid elongation: 46, 41
- Nucleotide metabolism: Pyrimidine metabolism: 46, 103
- Amino acid metabolism: Cysteine and methionine metabolism: 45, 42
- Modeling: Exchange Reaction: 36, 0
- Amino acid metabolism: Arginine and proline metabolism: 35, 44
- Amino acid metabolism: Glycine, serine and threonine metabolism: 35, 54
- Amino acid metabolism: Valine, leucine and isoleucine biosynthesis: 32, 32
- Un assigned: 32, 34
- Carbohydrate metabolism: Inositol phosphate metabolism: 30, 14
- Amino acid metabolism: Alanine, Aspartate and Glutamate metabolism: 29, 41
- Lipid metabolism: Galactoglycerolipid metabolism: 26, 3
- Metabolism of terpenoids and polyketides: Carotenoid biosynthesis: 26, 23
- Modeling: Transport: 26, 11
- Carbohydrate metabolism: Fructose and mannose metabolism: 24, 32
- Amino acid metabolism: Phenylalanine, Tyrosine and Tryptophan biosynthesis: 23, 31
- Carbohydrate metabolism: Amino sugar and nucleotide sugar metabolism: 23, 41
- Amino acid metabolism: Histidine metabolism: 21, 20
- Metabolism of cofactors and vitamins: Nicotinate and nicotinamide metabolism: 21, 36
- Amino acid metabolism: Tyrosine metabolism: 19, 18
- Lipid metabolism: Biosynthesis of unsaturated fatty acids: 19, 30
- Lipid Metabolism: Fatty acid elongation in mitochondria: 19, 22
- Metabolism of cofactors and vitamins: Riboflavin metabolism: 19, 16
- Metabolism of cofactors and vitamins: Ubiquinone and other terpenoid-quinone biosynthesis: 19, 20
- Modeling: hypothetical storage: 19, 0
- Amino acid metabolism: Tryptophan metabolism: 18, 19
- Carbohydrate metabolism: Galactose metabolism: 18, 20
- Carbohydrate metabolism: Pentose phosphate pathway: 18, 27
- Metabolism of terpenoids and polyketides: Terpenoid backbone biosynthesis: 18, 19
- Lipid Metabolism: Fatty acid elongation: 17, 21
- Modeling: Transport, extracellular: 17, 0
- Carbohydrate metabolism: Glyoxylate and dicarboxylate metabolism: 16, 34
- Sterol biosynthesis: Steroid hormone biosynthesis: 16, 12
- Amino acid metabolism: Lysine biosynthesis/Lysine degradation: 15, 20
- Carbohydrate metabolism: Ascorbate and aldarate metabolism: 15, 12
- Lipid metabolism: Fatty acid degradation: 15, 25
- Carbohydrate metabolism: Pentose and glucuronate interconversions: 14, 19
- Carbohydrate metabolism: TCA cycle: 14, 19
- Metabolism of cofactors and vitamins: Pantothenate and CoA biosynthesis: 14, 12
- Carbohydrate metabolism: Pyruvate metabolism: 13, 25
- Carbohydrate metabolism: Starch and sucrose metabolism: 12, 21
- Modeling: Tansport: 11, 2
- Energy metabolism: Sulfur metabolism: 10, 15
- Metabolism of cofactors and vitamins: One carbon pool by folate: 10, 14
- Amino acid metabolism: Phenylalanine metabolism: 9, 21
- Amino acid metabolism: Valine, leucine and isoleucine degredation: 9, 3
- Biosynthesis of other secondary metabolites: Streptomycin biosynthesis: 9, 16
- Energy metabolism: Carbon fixation: 9, 11
- Energy metabolism: Oxidative phosphorylation: 9, 76
- Metabolism of cofactors and vitamins: Biotin metabolism: 8, 5
- Metabolism of cofactors and vitamins: Folate biosynthesis: 8, 25
- Metabolism of other amino acids: Glutathione metabolism: 8, 12
- Metabolism of cofactors and vitamins: Retinol metabolism: 7, 34
- Metabolism of cofactors and vitamins: Vitamin B6 metabolism: 7, 11
- Carbohydrate metabolism: Propanoate metabolism: 6, 16
- Energy metabolism: Nitrogen metabolism: 6, 8
- Metabolism of cofactors and vitamins: Thiamine metabolism: 6, 24
- Metabolism of other amino acids: beta-Alanine metabolism: 6, 4
- Metabolism of other amino acids: Selenocompound metabolism: 6, 8
- Biosynthesis of other secondary metabolites: Tropane, piperidine and pyridine alkaloid biosynthesis: 5, 4
- Energy metabolism: Methane metabolism: 5, 6
- Energy metabolism: Photosynthesis: 5, 36
- Lipid metabolism: alpha-Linolenic acid metabolism: 5, 1
- Lipid metabolism: Arachidonic acid metabolism: 5, 3
- Lipid metabolism: Sphingolipid metabolism: 5, 8
- Carbohydrate metabolism: Butanoate metabolism: 4, 13
- Glycan biosynthesis and metabolism: N-Glycan biosynthesis: 4, 4
- Xenobiotics biodegradation and metabolism: Polycyclic aromatic hydrocarbon degradation: 4, 19
- Carbohydrate Metabolism: Glycolysis / Gluconeogenesis: 3, 17
- Demand: 3, 0
- Glycan biosynthesis and metabolism: Peptidoglycan biosynthesis: 3, 2
- Lipid Metabolism: Biosynthesis of unsaturated fatty acids: 3, 4
- Lipid metabolism: Fatty acid elongation in mitochondria: 3, 20
- Lipid metabolism: Linoleic acid metabolism: 3, 6
- Metabolism of other amino acids: Phosphonate and phosphinate metabolism: 3, 2
- Metabolism of other amino acids: Taurine and hypotaurine metabolism: 3, 3
- Modeling: Transport, cytosol: 3, 0
- Biosynthesis of other secondary metabolites: Monobactam biosynthesis: 2, 2
- Biosynthesis of secondary metabolites: Biosynthesis of siderophore group nonribosomal peptides: 2, 3
- Carbohydrate metabolism: Propanoate metabolism | Valine, leucine and isoleucine degradation: 2, 2
- Glycan biosynthesis and metabolism: Glycosylphosphatidylinositol(GPI)-anchor biosynthesis: 2, 5
- Modeling: Transport cytosol: 2, 0
- Modeling: Transport Extracellular: 2, 0
- Xenobiotics biodegradation and metabolism: Aminobenzoate degradation: 2, 2
- Amino acid Metabolism: Leucine degredation: 1, 1
- Energy Metabolism: Carbon fixation: 1, 7
- Glycan biosynthesis and metabolism: Lipopolysaccharide biosynthesis: 1, 1
- Lipid Metabolism: alpha-Linolenic acid metabolism: 1, 0
- Lipid metabolism: Phosphoglycerolipid metabolism: 1, 2
- Metabolism of other amino acids: D-Alanine metabolism: 1, 2
- Modeling: ATP maintenance: 1, 0
- Modeling: BIOMASS EQN: 1, 0
- Modeling: hypothetical storage / Exchange: 1, 0

Biomass reaction BIOMASS EQN: 0.32016 L-Glutamate [cytoplasm] + 29.94 Water [cytoplasm] + 0.25551 L-Aspartate [cytoplasm] + 29.94 Adenosine 5-triphosphate [cytoplasm] + 0.00038 L-Glutamine [cytoplasm] + 0.0166 Adenosine 5-monophosphate [cytoplasm] + 0.00043 L-Asparagine [cytoplasm] + 0.22473 L-Alanine [cytoplasm] + 0.17547 Glycine [cytoplasm] + 0.23396 L-Arginine [cytoplasm] + 0.2278 L-Proline [cytoplasm] + 0.02678 L-Cysteine [cytoplasm] + 0.06157 L-Methionine [cytoplasm] + 0.16624 L-Serine [cytoplasm] + 0.19394 L-Threonine [cytoplasm] + 0.06465 L-Histidine [cytoplasm] + 0.17547 L-Lysine [cytoplasm] + 0.19086 L-Phenylalanine [cytoplasm] + 0.14161 L-Tyrosine [cytoplasm] + 0.0431 L-Tryptophan [cytoplasm] + 0.21549 L-Leucine [cytoplasm] + 0.14777 L-Isoleucine [cytoplasm] + 0.18471 L-Valine [cytoplasm] + 0.01657 N-Acetyl-D-glucosamine [cytoplasm] + 0.00544 D-Galactose [cytoplasm] + 0.71062 beta-D-Glucose [cytoplasm] + 0.01089 D-Mannose [cytoplasm] + 0.01812 L-Fucose [cytoplasm] + 0.01965 Cytidine-5-monophosphate [cytoplasm] + 0.001741 phosphatidylinositol (C16:0) [cytoplasm] + 0.002198 phosphatidylinositol (C16:1) [cytoplasm] + 0.000268 phosphatidylinositol (C14:0) [cytoplasm] + 6.7e-05 phosphatidylinositol (C18:0) [cytoplasm] + 0.000237 phosphatidylinositol (C18:1) [cytoplasm] + 0.000298 phosphatidylinositol (C18:2) [cytoplasm] + 0.000859 phosphatidylinositol (C20:4) [cytoplasm] + 0.000414 phosphatidylinositol (C20:5) [cytoplasm] + 0.61198 1,3-beta-D-Glucan [cytoplasm] + 0.0166 Uridylic acid [cytoplasm] + 0.00074 (9Z,12Z,15Z)-Octadecatrienoic acid [cytoplasm] + 0.00145 Arachidonic acid [cytoplasm] + 0.00148 Octadecanoic acid [cytoplasm] + 0.00465 (5Z,8Z,11Z,14Z,17Z)-Icosapentaenoic acid [cytoplasm] + 0.0013 (9Z)-Octadecenoic acid [cytoplasm] + 0.00025 Linoleate [cytoplasm] + 0.00013 Tetradecanoate [cytoplasm] + 0.00268 palmitoleate [cytoplasm] + 0.00276 Hexadecanoic acid [cytoplasm] + 0.000687 diacylglyceryl-N,N,N-trimethylhomoserine (14:0) [cytoplasm] + 0.001282 diacylglyceryl-N,N,N-trimethylhomoserine (16:0) [cytoplasm] + 0.004365 diacylglyceryl-N,N,N-trimethylhomoserine (16:1) [cytoplasm] + 0.000241 diacylglyceryl-N,N,N-trimethylhomoserine (18:2) [cytoplasm] + 0.000929 diacylglyceryl-N,N,N-trimethylhomoserine (20:4) [cytoplasm] + 0.010736 diacylglyceryl-N,N,N-trimethylhomoserine (20:5) [cytoplasm] + 0.00015 1,2-Diacyl-sn-glycerol (C14:0) [cytoplasm] + 0.0015 1,2-Diacyl-sn-glycerol (C16:0) [cytoplasm] + 0.00122 1,2-Diacyl-sn-glycerol (C16:1) [cytoplasm] + 8e-05 1,2-Diacyl-sn-glycerol (C18:2) [cytoplasm] + 0.00047 1,2-Diacyl-sn-glycerol (C20:4) [cytoplasm] + 0.0003 1,2-Diacyl-sn-glycerol (C20:5) [cytoplasm] + 0.00393 1,2-Diacyl-3-O-galactosyl-sn-glycerol (14:0) [chloroplast] + 0.00109 Digalactosyl-diacylglycerol (C14:0) [chloroplast] + 0.00569 1,2-Diacyl-3-O-galactosyl-sn-glycerol (16:0) [chloroplast] + 0.00829 Digalactosyl-diacylglycerol (C16:0) [chloroplast] + 0.00723 1,2-Diacyl-3-O-galactosyl-sn-glycerol (16:1) [chloroplast] + 0.01314 Digalactosyl-diacylglycerol (C16:1) [chloroplast] + 0.00085 1,2-Diacyl-sn-glycerol (C18:1) [cytoplasm] + 0.00165 1,2-Diacyl-3-O-galactosyl-sn-glycerol (18:1) [chloroplast] + 0.00112 Digalactosyl-diacylglycerol (C18:1) [chloroplast] + 0.00083 Digalactosyl-diacylglycerol (C18:2) [chloroplast] + 0.00154 1,2-Diacyl-3-O-galactosyl-sn-glycerol (20:4) [chloroplast] + 0.00036 Digalactosyl-diacylglycerol (C20:4) [chloroplast] + 0.02562 1,2-Diacyl-3-O-galactosyl-sn-glycerol (20:5) [chloroplast] + 0.01567 Digalactosyl-diacylglycerol (C20:5) [chloroplast] + 0.00076 1,2-Diacyl-sn-glycerol (C18:0) [cytoplasm] + 0.00072 1,2-Diacyl-sn-glycerol (C18:3) [cytoplasm] + 0.007195 Sulfoquinovosyl diacylglycerol (C16:0) [chloroplast] + 0.00807 Sulfoquinovosyl diacylglycerol (C16:1) [chloroplast] + 0.007417 Sulfoquinovosyl diacylglycerol (C18:1) [chloroplast] + 0.002221 Sulfoquinovosyl diacylglycerol (C18:2) [chloroplast] + 0.0009 Sulfoquinovosyl diacylglycerol (C20:4) [chloroplast] + 0.0024 Sulfoquinovosyl diacylglycerol (C20:5) [chloroplast] + 0.000395 Sulfoquinovosyl diacylglycerol (C14:0) [chloroplast] + 0.0034922 Phosphatidylglycerol (c16:0) [chloroplast] + 0.0009641 Phosphatidylglycerol (c16:1) [chloroplast] + 4.04e-05 Phosphatidylglycerol (c18:2) [chloroplast] + 0.0020562 Phosphatidylglycerol (c20:5) [chloroplast] + 0.001033 Phosphatidylethanolamine (c16:0) [cytoplasm] + 0.002109 Phosphatidylethanolamine (c16:1) [cytoplasm] + 0.001009 Phosphatidylethanolamine (c20:4) [cytoplasm] + 0.00187 Phosphatidylethanolamine (c20:5) [cytoplasm] + 0.00689 Triacylglycerol (C14:0) [cytoplasm] + 0.09534 Triacylglycerol (C16:0) [cytoplasm] + 0.09255 Triacylglycerol (C16:1) [cytoplasm] + 0.00546 Triacylglycerol (C18:0) [cytoplasm] + 0.0167 Triacylglycerol (C18:1) [cytoplasm] + 0.00227 Triacylglycerol (C18:2) [cytoplasm] + 0.00141 Triacylglycerol (C18:3) [cytoplasm] + 0.00254 Triacylglycerol (C20:4) [cytoplasm] + 0.00515 Triacylglycerol (C20:5) [cytoplasm] + 0.001228 Phosphatidylcholine (c14:0) [cytoplasm] + 0.019315 Phosphatidylcholine (c16:0) [cytoplasm] + 0.01737 Phosphatidylcholine (c16:1) [cytoplasm] + 0.001033 Phosphatidylcholine (c18:1) [cytoplasm] + 0.001095 Phosphatidylcholine (c20:4) [cytoplasm] + 0.000844 Phosphatidylcholine (c20:5) [cytoplasm] + 0.0001146 Phosphatidylglycerol (c14:0) [chloroplast] + 0.000445 Phosphatidylcholine (c18:2) [cytoplasm] + 3.8e-05 Phosphatidylethanolamine (c14:0) [cytoplasm] + 5.3e-05 Phosphatidylethanolamine (c18:0) [cytoplasm] + 0.000115 Phosphatidylethanolamine (c18:1) [cytoplasm] + 0.000284 Phosphatidylethanolamine (c18:2) [cytoplasm] + 3.8e-05 Phosphatidylethanolamine (c18:3) [cytoplasm] + 0.00283 dTMP [cytoplasm] + 0.019027 Chlorophyll a [chloroplast] + 0.000202 beta-Carotene [chloroplast] + 0.000674 Violaxanthin [chloroplast] + 0.000152 Zeaxanthin [chloroplast] + 0.00283 dAMP [cytoplasm] + 0.00335 Deoxycytidylic acid [cytoplasm] + 0.00335 dGMP [cytoplasm] + 0.01965 Guanosine 5-phosphate [cytoplasm] => 29.94 Proton [cytoplasm] + 29.94 Adenosine 5-diphosphate [cytoplasm] + 29.94 Orthophosphate [cytoplasm]